HepG2_ecModel_batch (SysBioChalmers/EnzymeConstrained_humanModels): genome-scale metabolic model of an organism or community that the file does not name
File HepG2_ecModel_batch.mat in the GitHub repository SysBioChalmers/EnzymeConstrained_humanModels.
Automatically generated model for RNA - Hep-G2

The model has 22439 reactions, 9120 metabolites and 2263 genes. Metabolites by compartment: cytosol 3025, extracellular 2519, mitochondria 1208, endoplasmic reticulum 890, peroxisome 577, lysosome 435, Golgi apparatus 341, nucleus 125.
The model file names no subsystems; reactions are grouped by the subsystem or pathway that their identifiers have in BiGG, VMH, KEGG or MetaCyc, so a group may be only a fragment of its pathway.

Subsystems (reactions, genes):
- Transport: 16366, 2061
- Reactions with no subsystem: 3167, 0
- Transport, extracellular: 1276, 126
- Exchange reactions: 501, 0
- Transport, mitochondrial: 297, 36
- Carnitine shuttle (endoplasmic reticular): 115, 1
- Carnitine shuttle (mitochondrial): 110, 2
- Transport, endoplasmic reticular: 95, 8
- Transport, lysosomal: 94, 14
- Transport, peroxisomal: 80, 10
- Transport, nuclear: 45, 2
- Bile acid recycling: 44, 7
- Transport, Golgi apparatus: 44, 16
- Pool reactions: 19, 5
- Retinol metabolism: 18, 1
- Artificial: 16, 0
- Phenylalanine, tyrosine and tryptophan biosynthesis: 9, 0
- Omega-3 fatty acid metabolism: 9, 1
- Transport, lysosome to ER: 8, 0
- Arginine and proline metabolism: 6, 1
- Carnitine shuttle (peroxisomal): 6, 2
- Sphingolipid metabolism: 6, 1
- Chondroitin sulfate degradation: 6, 0
- Protein assembly: 5, 0
- Leukotriene metabolism: 5, 0
- Glycine, serine and threonine metabolism: 4, 1
- Lysine metabolism: 4, 0
- Omega-6 fatty acid metabolism: 4, 0
- Terpenoid backbone biosynthesis: 4, 0
- Vitamin E metabolism: 4, 0
- Pyrimidine metabolism: 3, 2
- Alanine, aspartate and glutamate metabolism: 3, 1
- Other amino acid: 3, 0
- Amino sugar and nucleotide sugar metabolism: 3, 1
- N-glycan metabolism: 3, 0
- Steroid metabolism: 3, 0
- Glycerophospholipid metabolism: 3, 0
- Heparan sulfate degradation: 3, 0
- Inositol phosphate metabolism: 3, 0
- Metabolism of xenobiotics by cytochrome P450: 3, 0
- Nucleotide metabolism: 2, 0
- Arachidonic acid metabolism: 2, 0
- Eicosanoid metabolism: 2, 0
- Carnitine shuttle (cytosolic): 2, 0
- Glycosylphosphatidylinositol (GPI)-anchor biosynthesis: 2, 1
- Biotin metabolism: 2, 0
- Porphyrin metabolism: 2, 0
- Isolated: 2, 0
- Transport, Golgi to lysosome: 2, 0
- Artificial reactions: 2, 0
- Pyruvate metabolism: 1, 1
- Tryptophan metabolism: 1, 0
- Cysteine and methionine metabolism: 1, 0
- beta-Alanine metabolism: 1, 0
- Protein modification: 1, 0
- Protein degradation: 1, 0
- Sulfur metabolism: 1, 0
- Tricarboxylic acid cycle and glyoxylate/dicarboxylate metabolism: 1, 0
- ROS detoxification: 1, 0
- Beta oxidation of even-chain fatty acids (peroxisomal): 1, 0
- Beta oxidation of odd-chain fatty acids (mitochondrial): 1, 0
- Formation and hydrolysis of cholesterol esters: 1, 0
- Glycosphingolipid biosynthesis-globo series: 1, 0
- Glycosphingolipid biosynthesis-lacto and neolacto series: 1, 0
- Glycosphingolipid metabolism: 1, 1
- Chondroitin / heparan sulfate biosynthesis: 1, 0
- Keratan sulfate degradation: 1, 0
- Pantothenate and CoA biosynthesis: 1, 0
- Ascorbate and aldarate metabolism: 1, 2
- Vitamin B12 metabolism: 1, 0
- Vitamin D metabolism: 1, 0
- Exchange and demand reactions: 1, 0